Cardiolipin Biosynthesis CL(i-13:0/i-22:0/i-13:0/18:2(9Z,11Z)) (SMP0060306, PW061256)

Organism: Homo sapiens
Category: Disease

Description
Cardiolipin (CL) is an important component of the inner mitochondrial membrane where it constitutes about 20% of the total lipid composition. It is essential for the optimal function of numerous enzymes that are involved in mitochondrial energy metabolism. (Wikipedia) Cardiolipin biosynthesis occurs mainly in the mitochondria, but there also exists an alternative synthesis route for CDP-diacylglycerol that takes place in the endoplasmic reticulum. This second route may supplement this pathway. All membrane-localized enzymes are coloured dark green in the image. First, dihydroxyacetone phosphate (or glycerone phosphate) from glycolysis is used by the cytosolic enzyme glycerol-3-phosphate dehydrogenase [NAD(+)] to synthesize sn-glycerol 3-phosphate. Second, the mitochondrial outer membrane enzyme glycerol-3-phosphate acyltransferase esterifies an acyl-group to the sn-1 position of sn-glycerol 3-phosphate to form 1-acyl-sn-glycerol 3-phosphate (lysophosphatidic acid or LPA). Third, the enzyme 1-acyl-sn-glycerol-3-phosphate acyltransferase converts LPA into phosphatidic acid (PA or 1,2-diacyl-sn-glycerol 3-phosphate) by esterifying an acyl-group to the sn-2 position of the glycerol backbone. PA is then transferred to the inner mitochondrial membrane to continue cardiolipin synthesis. Fourth, magnesium-dependent phosphatidate cytidylyltransferase catalyzes the conversion of PA into CDP-diacylglycerol. Fifth, CDP-diacylglycerol--glycerol-3-phosphate 3-phosphatidyltransferase synthesizes phosphatidylglycerophosphate (PGP). Sixth, phosphatidylglycerophosphatase and protein-tyrosine phosphatase dephosphorylates PGP to form phosphatidylglycerol (PG). Last, cardiolipin synthase catalyzes the synthesis of cardiolipin by transferring a phosphatidyl group from a second CDP-diacylglycerol to PG. It requires a divalent metal cation cofactor. Newly synthesized cardiolipins undergo remodeling, a process carried out by the enzyme tafazzin. A mutated tafazzin gene disrupts this post-synthetic remodeling and causes Barth syndrome (BTHS), an X-linked human disease (PMID: 16973164). BTHS patients seem to lack acyl specificity and consequently, many potential cardiolipin species can exist (PMID: 16226238).

Steps
1. NADH + Dihydroxyacetone phosphate + Hydrogen Ion => NAD + Glycerol 3-phosphate; enzyme: Glycerol-3-phosphate dehydrogenase [NAD(+)], cytoplasmic (GPD1)
2. Isotridecanoyl-CoA + Glycerol 3-phosphate => Coenzyme A + LPA(i-13:0/0:0); enzyme: Glycerol-3-phosphate acyltransferase 1, mitochondrial (GPAM)
3. LPA(i-13:0/0:0) + Isodocosanoyl-CoA => Coenzyme A + PA(i-13:0/i-22:0); enzyme: 1-acyl-sn-glycerol-3-phosphate acyltransferase epsilon (AGPAT5)
4. Cytidine triphosphate + PA(i-13:0/i-22:0) => CDP-DG(i-13:0/i-22:0) + Pyrophosphate; enzyme: Phosphatidate cytidylyltransferase 2 (CDS2); EC 2.7.7.41
5. CDP-DG(i-13:0/i-22:0) + Glycerol 3-phosphate => Cytidine monophosphate + PGP(i-13:0/i-22:0); enzyme: CDP-diacylglycerol--glycerol-3-phosphate 3-phosphatidyltransferase, mitochondrial (PGS1); EC 2.7.8.5
6. Water + PGP(i-13:0/i-22:0) => PG(i-13:0/i-22:0) + Phosphate; enzyme: Phosphatidylglycerophosphatase and protein-tyrosine phosphatase 1 (PTPMT1)
7. PG(i-13:0/i-22:0) + CDP-DG(i-13:0/18:2(9Z,11Z)) => Cytidine monophosphate + CL(i-13:0/i-22:0/i-13:0/18:2(9Z,11Z)); enzyme: Cardiolipin synthase (CRLS1)

Linked pathways
Glycolysis via Dihydroxyacetone phosphate

Proteins
Phosphatidate cytidylyltransferase 2 (CDS2, O95674); Cardiolipin synthase (CRLS1, Q9UJA2); CDP-diacylglycerol--glycerol-3-phosphate 3-phosphatidyltransferase, mitochondrial (PGS1, Q32NB8); Glycerol-3-phosphate acyltransferase 1, mitochondrial (GPAM, Q9HCL2); Glycerol-3-phosphate dehydrogenase [NAD(+)], cytoplasmic (GPD1, P21695); Phosphatidylglycerophosphatase and protein-tyrosine phosphatase 1 (PTPMT1, Q8WUK0); 1-acyl-sn-glycerol-3-phosphate acyltransferase epsilon (AGPAT5, Q9NUQ2)

Metabolites
CDP-DG(i-13:0/18:2(9Z,11Z)); CDP-DG(i-13:0/i-22:0); CL(i-13:0/i-22:0/i-13:0/18:2(9Z,11Z)); Coenzyme A; Cytidine monophosphate; Cytidine triphosphate; Dihydroxyacetone phosphate; Glycerol 3-phosphate; Hydrogen Ion; Isodocosanoyl-CoA; Isotridecanoyl-CoA; LPA(i-13:0/0:0); NAD; NADH; PA(i-13:0/i-22:0); PG(i-13:0/i-22:0); PGP(i-13:0/i-22:0); Phosphate; Pyrophosphate; Water

References
PMID 16678169, PMID 21173190, PMID 22409430, PMID 18238778, PMID 16460752, PMID 24549054, PMID 7772607, PMID 14702039, PMID 17974005